One subsystem of E. coli wt5h (JBEI/jqmm), a genome-scale metabolic model of Escherichia coli str. K-12 substr. MG1655: 10 reactions and 9 genes.

- ATP + alpha D Ribose 5 phosphate ⇌ AMP + H + 5 Phospho alpha D ribose 1 diphosphate in the cytosol. Phosphoribosylpyrophosphate synthetase (EC 2.7.6.1), encoded by prs.
- ATP + 5 Phospho alpha D ribose 1 diphosphate → Diphosphate + 1 5 Phosphoribosyl ATP in the cytosol. ATP phosphoribosyltransferase (EC 2.4.2.17), encoded by hisG.
- H2O + 1 5 Phosphoribosyl ATP → H + Diphosphate + 1 5 Phosphoribosyl AMP in the cytosol. Phosphoribosyl-ATP pyrophosphatase (EC 3.6.1.31), encoded by hisI.
- H2O + 1 5 Phosphoribosyl AMP → 1 5 Phosphoribosyl 5 5 phosphoribosylamino methylideneaminoimidazole 4 carboxamide in the cytosol. Phosphoribosyl-AMP cyclohydrolase (EC 3.5.4.19), encoded by hisI.
- 1 5 Phosphoribosyl 5 5 phosphoribosylamino methylideneaminoimidazole 4 carboxamide → 5 5 phospho 1 deoxyribulos 1 ylamino methylideneamino 1 5 phosphoribosyl imidazole 4 carboxamide in the cytosol. PRMICIi, encoded by hisA.
- L Glutamine + 5 5 phospho 1 deoxyribulos 1 ylamino methylideneamino 1 5 phosphoribosyl imidazole 4 carboxamide → 5 Amino 1 5 Phospho D ribosyl imidazole 4 carboxamide + D erythro 1 Imidazol 4 yl glycerol 3 phosphate + L Glutamate + H in the cytosol. Imidazole-glycerol-3-phosphate synthase (EC 2.4.2.-, 4.1.3.-, 4.3.2.), encoded by hisH and hisF.
- D erythro 1 Imidazol 4 yl glycerol 3 phosphate → H2O + 3 Imidazol 4 yl 2 oxopropyl phosphate in the cytosol. Imidazoleglycerol-phosphate dehydratase (EC 4.2.1.19), encoded by hisB.
- L Glutamate + 3 Imidazol 4 yl 2 oxopropyl phosphate → 2 Oxoglutarate + L Histidinol phosphate in the cytosol. Histidinol-phosphate transaminase (EC 2.6.1.9), encoded by hisC.
- H2O + L Histidinol phosphate → L Histidinol + Phosphate in the cytosol. Histidinol-phosphatase (EC 3.1.3.15), encoded by hisB.
- H2O + L Histidinol + 2 NAD+ → 3 H + L Histidine + 2 Nicotinamide adenine dinucleotide reduced in the cytosol. Histidinol dehydrogenase (EC 1.1.1.23), encoded by hisD.

Subsystem: Histidine Metabolism